Cardiolipin Biosynthesis CL(8:0/i-15:0/i-22:0/23:0) (SMP0506703)

Organism: Mus musculus
Category: Metabolite Pathway / Metabolic

Summary:
Cardiolipin (CL) is an important component of the inner mitochondrial membrane where it constitutes about 20% of the total lipid composition. It is essential for the optimal function of numerous enzymes that are involved in mitochondrial energy metabolism (Wikipedia). Cardiolipin biosynthesis occurs mainly in the mitochondria, but there also exists an alternative synthesis route for CDP-diacylglycerol that takes place in the endoplasmic reticulum. This second route may supplement this pathway. All membrane-localized enzymes are coloured dark green in the image. First, dihydroxyacetone phosphate (or glycerone phosphate) from glycolysis is used by the cytosolic enzyme glycerol-3-phosphate dehydrogenase [NAD(+)] to synthesize sn-glycerol 3-phosphate. Second, the mitochondrial outer membrane enzyme glycerol-3-phosphate acyltransferase esterifies an acyl-group to the sn-1 position of sn-glycerol 3-phosphate to form 1-acyl-sn-glycerol 3-phosphate (lysophosphatidic acid or LPA). Third, the enzyme 1-acyl-sn-glycerol-3-phosphate acyltransferase converts LPA into phosphatidic acid (PA or 1,2-diacyl-sn-glycerol 3-phosphate) by esterifying an acyl-group to the sn-2 position of the glycerol backbone. PA is then transferred to the inner mitochondrial membrane to continue cardiolipin synthesis. Fourth, magnesium-dependent phosphatidate cytidylyltransferase catalyzes the conversion of PA into CDP-diacylglycerol. Fifth, CDP-diacylglycerol--glycerol-3-phosphate 3-phosphatidyltransferase synthesizes phosphatidylglycerophosphate (PGP). Sixth, phosphatidylglycerophosphatase and protein-tyrosine phosphatase dephosphorylates PGP to form phosphatidylglycerol (PG). Last, cardiolipin synthase catalyzes the synthesis of cardiolipin by transferring a phosphatidyl group from a second CDP-diacylglycerol to PG. It requires a divalent metal cation cofactor.

Reactions among these elements:
1. Dihydroxyacetone phosphate + NADH => Glycerol 3-phosphate + NAD; catalyst: Glycerol-3-phosphate dehydrogenase [NAD(+)], cytoplasmic (Gpd1)
2. Octanoyl-CoA + Glycerol 3-phosphate => Coenzyme A + LysoPA(8:0/0:0); catalyst: Glycerol-3-phosphate acyltransferase (Gpam)
3. LysoPA(8:0/0:0) + Isopentadecanoyl-CoA => Coenzyme A + PA(8:0/i-15:0); catalyst: 1-Acyl-sn-glycerol-3-phosphate acyltransferase epsilon

Proteins:
Glycerol-3-phosphate dehydrogenase [NAD(+)], cytoplasmic (Gpd1, P13707); Glycerol-3-phosphate dehydrogenase [NAD(+)], cytoplasmic (Gpd1, Q5DTS5); 1-Acyl-sn-glycerol-3-phosphate acyltransferase epsilon (Agpat5, Q9D1E8); 1-acyl-sn-glycerol-3-phosphate acyltransferase epsilon (Agpat5, Q8CGN6); Phosphatidate cytidylyltransferase 2 (Cds2, Q99L43); Phosphatidate cytidylyltransferase 2 (Cds2, Q6NSU1); CDP-diacylglycerol--glycerol-3-phosphate 3-phosphatidyltransferase, mitochondrial (Pgs1, Q8BHF7); CDP-diacylglycerol--glycerol-3-phosphate 3-phosphatidyltransferase, mitochondrial (Pgs1, Q8R4R7); Phosphatidylglycerophosphatase and protein-tyrosine phosphatase 1 (Ptpmt1, Q66GT5); Phosphatidylglycerophosphatase and protein-tyrosine phosphatase 1 (Ptpmt1, Q9D622); Glycerol-3-phosphate acyltransferase; Cardiolipin synthase

Genes in the diagram:
Gpam, Crls1

Metabolites:
Coenzyme A; Cytidine monophosphate; Cytidine triphosphate; Dihydroxyacetone phosphate; Glycerol 3-phosphate; Hydrogen Ion; Isopentadecanoyl-CoA; LysoPA(8:0/0:0); NAD; NADH; Octanoyl-CoA; PA(8:0/i-15:0); PG(16:0/16:0); Phosphate; Pyrophosphate; Water

References:
PMID 3027100, PMID 3755721, PMID 3015943, PMID 1721057, PMID 16682971, PMID 16141072